# Carbon metabolism - Burkholderia vietnamiensis LMG 10929
KEGG pathway bve01200
Organism: Burkholderia vietnamiensis LMG 10929 (Prokaryotes > Bacteria > Betaproteobacteria > Burkholderia)
The steps and any description are KEGG's general ones. This genome's genes are matched to them by orthology.
Class: Pathway map

Carbon metabolism is the most basic aspect of life. This map presents an overall view of central carbon metabolism, where the number of carbons is shown for each compound denoted by a circle, excluding a cofactor (CoA, CoM, THF, or THMPT) that is replaced by an asterisk. The map contains carbon utilization pathways of glycolysis (map00010), pentose phosphate pathway (map00030), and citrate cycle (map00020), and six known carbon fixation pathways (map00710 and map00720) as well as some pathways of methane metabolism (map00680). The six carbon fixation pathways are: (1) reductive pentose phosphate cycle (Calvin cycle) in plants and cyanobacteria that perform oxygenic photosynthesis, (2) reductive citrate cycle in photosynthetic green sulfur bacteria and some chemolithoautotrophs, (3) 3-hydroxypropionate bi-cycle in photosynthetic green nonsulfur bacteria, two variants of 4-hydroxybutyrate pathways in Crenarchaeota called (4) hydroxypropionate-hydroxybutyrate cycle and (5) dicarboxylate-hydroxybutyrate cycle, and (6) reductive acetyl-CoA pathway in methanogenic bacteria.

Pentose phosphate pathway (Pentose phosphate cycle) (module M00004, complete in this genome)
(1) beta-D-Glucose 6-phosphate => D-Glucono-1,5-lactone 6-phosphate. beta-D-Glucose 6-phosphate + NADP+ <=> D-Glucono-1,5-lactone 6-phosphate + NADPH + H+ (R02736, EC 1.1.1.363, 1.1.1.49). Catalysed by glucose-6-phosphate 1-dehydrogenase: zwf (AK36_2975), zwf (AK36_3160). Alternatively: beta-D-Glucose 6-phosphate + NAD+ <=> D-Glucono-1,5-lactone 6-phosphate + NADH + H+ (R10907, EC 1.1.1.363). Catalysed by glucose-6-phosphate 1-dehydrogenase: zwf.
(2) D-Glucono-1,5-lactone 6-phosphate => 6-Phospho-D-gluconate. D-Glucono-1,5-lactone 6-phosphate + H2O <=> 6-Phospho-D-gluconate (R02035, EC 3.1.1.31). Catalysed by 6-phosphogluconolactonase: AK36_2976; 6-phosphogluconolactonase: AK36_1558, AK36_1713.
(3) 6-Phospho-D-gluconate => D-Ribulose 5-phosphate. 6-Phospho-D-gluconate + NADP+ <=> D-Ribulose 5-phosphate + CO2 + NADPH + H+ (R01528, EC 1.1.1.44). Catalysed by 6-phosphogluconate dehydrogenase: gnd (AK36_4424). Alternatively: 6-Phospho-D-gluconate + NAD+ <=> D-Ribulose 5-phosphate + CO2 + NADH + H+ (R10221, EC 1.1.1.343). Catalysed by 6-phosphogluconate dehydrogenase: gnd.
(4) D-Ribulose 5-phosphate <=> D-Xylulose 5-phosphate (R01529, EC 5.1.3.1). Catalysed by ribulose-phosphate 3-epimerase: rpe (AK36_300).
(5) From the product of step 3: D-Ribulose 5-phosphate <=> D-Ribose 5-phosphate. D-Ribose 5-phosphate <=> D-Ribulose 5-phosphate (R01056, EC 5.3.1.6). Catalysed by ribose 5-phosphate isomerase A: rpiA (AK36_2334).
(6) D-Ribose 5-phosphate + D-Xylulose 5-phosphate <=> Sedoheptulose 7-phosphate + D-Glyceraldehyde 3-phosphate. Sedoheptulose 7-phosphate + D-Glyceraldehyde 3-phosphate <=> D-Ribose 5-phosphate + D-Xylulose 5-phosphate (R01641, EC 2.2.1.1). Catalysed by transketolase: tkt (AK36_195).
(7) Sedoheptulose 7-phosphate + D-Glyceraldehyde 3-phosphate <=> D-Erythrose 4-phosphate + D-Fructose 6-phosphate (R08575, EC 2.2.1.2). Catalysed by transaldolase: tal (AK36_1545).
(8) D-Erythrose 4-phosphate + D-Xylulose 5-phosphate <=> D-Fructose 6-phosphate + D-Glyceraldehyde 3-phosphate. D-Fructose 6-phosphate + D-Glyceraldehyde 3-phosphate <=> D-Erythrose 4-phosphate + D-Xylulose 5-phosphate (R01067, EC 2.2.1.1). Catalysed by transketolase: tkt.
(9) D-Fructose 6-phosphate <=> alpha-D-Glucose 6-phosphate. alpha-D-Glucose 6-phosphate <=> D-Fructose 6-phosphate (R13199, EC 5.3.1.9). Catalysed by glucose-6-phosphate isomerase: AK36_1968.
(10) alpha-D-Glucose 6-phosphate <=> beta-D-Glucose 6-phosphate (R02739, EC 5.3.1.9). Catalysed by glucose-6-phosphate isomerase: AK36_1968.

Glycolysis (Embden-Meyerhof pathway), glucose => pyruvate (module M00001, complete in this genome)
(1) alpha-D-Glucose => alpha-D-Glucose 6-phosphate. ATP + alpha-D-Glucose <=> ADP + alpha-D-Glucose 6-phosphate (R01786, EC 2.7.1.2). Catalysed by glucokinase: glk (AK36_2977).
(2) alpha-D-Glucose 6-phosphate <=> D-Fructose 6-phosphate. Reaction R13199 (AK36_1968), as in step 9 of module M00004.
(3) D-Fructose 6-phosphate => D-Fructose 1,6-bisphosphate. ATP + D-Fructose 6-phosphate <=> ADP + D-Fructose 1,6-bisphosphate (R00756, EC 2.7.1.11). Catalysed by 6-phosphofructokinase 2: AK36_5736.
(4) D-Fructose 1,6-bisphosphate <=> Glycerone phosphate + D-Glyceraldehyde 3-phosphate (R01068, EC 4.1.2.13). Catalysed by fructose-bisphosphate aldolase, class II: fba (AK36_1282).
(5) Glycerone phosphate <=> D-Glyceraldehyde 3-phosphate. D-Glyceraldehyde 3-phosphate <=> Glycerone phosphate (R01015, EC 5.3.1.1). Catalysed by triosephosphate isomerase (TIM): tpiA (AK36_1630).
(6) D-Glyceraldehyde 3-phosphate <=> 3-Phospho-D-glyceroyl phosphate. D-Glyceraldehyde 3-phosphate + Orthophosphate + NAD+ <=> 3-Phospho-D-glyceroyl phosphate + NADH + H+ (R01061, EC 1.2.1.12). Catalysed by glyceraldehyde 3-phosphate dehydrogenase (phosphorylating): gap (AK36_194).
(7) 3-Phospho-D-glyceroyl phosphate <=> 3-Phospho-D-glycerate. ATP + 3-Phospho-D-glycerate <=> ADP + 3-Phospho-D-glyceroyl phosphate (R01512, EC 2.7.2.3). Catalysed by phosphoglycerate kinase: AK36_1280.
(8) 3-Phospho-D-glycerate <=> 2-Phospho-D-glycerate. 2-Phospho-D-glycerate <=> 3-Phospho-D-glycerate (R01518, EC 5.4.2.11). Catalysed by 2,3-bisphosphoglycerate-dependent phosphoglycerate mutase: gpmA (AK36_1044); 2,3-bisphosphoglycerate-dependent phosphoglycerate mutase: AK36_155.
(9) 2-Phospho-D-glycerate <=> Phosphoenolpyruvate. 2-Phospho-D-glycerate <=> Phosphoenolpyruvate + H2O (R00658, EC 4.2.1.11). Catalysed by enolase 1/2/3: eno (AK36_1781).
(10) Phosphoenolpyruvate => Pyruvate. ATP + Pyruvate <=> ADP + Phosphoenolpyruvate (R00200, EC 2.7.1.40). Catalysed by pyruvate kinase: pyk (AK36_1281).

Citrate cycle (TCA cycle, Krebs cycle) (module M00009, complete in this genome)
(1) Acetyl-CoA + Oxaloacetate <=> Citrate. Citrate + CoA <=> Acetyl-CoA + H2O + Oxaloacetate (R00351, EC 2.3.3.1, 2.3.3.5). Catalysed by citrate synthase: AK36_1363, gltA (AK36_4394); 2-methylcitrate synthase: AK36_3085.
(2) Citrate => Isocitrate. Citrate <=> cis-Aconitate + H2O (R01325, EC 4.2.1.3). Catalysed by aconitate hydratase: acnA (AK36_4405); aconitate hydratase 2 / 2-methylisocitrate dehydratase: acnB (AK36_5163). Then: Isocitrate <=> cis-Aconitate + H2O (R01900, EC 4.2.1.3). Catalysed by aconitate hydratase: acnA; aconitate hydratase 2 / 2-methylisocitrate dehydratase: acnB. Alternatively: Citrate <=> Isocitrate (R01324, EC 4.2.1.3). Catalysed by aconitate hydratase: acnA; aconitate hydratase 2 / 2-methylisocitrate dehydratase: acnB.
(3) Isocitrate => 2-Oxoglutarate. Isocitrate + NADP+ <=> Oxalosuccinate + NADPH + H+ (R01899, EC 1.1.1.42). Catalysed by isocitrate dehydrogenase: icd (AK36_1372), AK36_1373. Then: Oxalosuccinate <=> 2-Oxoglutarate + CO2 (R00268, EC 1.1.1.42). Catalysed by isocitrate dehydrogenase: icd, AK36_1373. Alternatively: Isocitrate + NADP+ <=> 2-Oxoglutarate + CO2 + NADPH + H+ (R00267, EC 1.1.1.42). Catalysed by isocitrate dehydrogenase: icd, AK36_1373.
(4) 2-Oxoglutarate + Enzyme N6-(lipoyl)lysine => [Dihydrolipoyllysine-residue succinyltransferase] S-succinyldihydrolipoyllysine. 2-Oxoglutarate + Thiamin diphosphate <=> 3-Carboxy-1-hydroxypropyl-ThPP + CO2 (R00621, EC 1.2.4.2). Catalysed by 2-oxoglutarate dehydrogenase E1 component: sucA (AK36_2378). Then: 3-Carboxy-1-hydroxypropyl-ThPP + Enzyme N6-(lipoyl)lysine <=> [Dihydrolipoyllysine-residue succinyltransferase] S-succinyldihydrolipoyllysine + Thiamin diphosphate (R03316, EC 1.2.4.2). Catalysed by 2-oxoglutarate dehydrogenase E1 component: sucA. Alternatively: 2-Oxoglutarate + Enzyme N6-(lipoyl)lysine <=> [Dihydrolipoyllysine-residue succinyltransferase] S-succinyldihydrolipoyllysine + CO2 (R01700, EC 1.2.4.2). Catalysed by 2-oxoglutarate dehydrogenase E1 component: sucA.
(5) [Dihydrolipoyllysine-residue succinyltransferase] S-succinyldihydrolipoyllysine => Succinyl-CoA + Enzyme N6-(dihydrolipoyl)lysine. Succinyl-CoA + Enzyme N6-(dihydrolipoyl)lysine <=> CoA + [Dihydrolipoyllysine-residue succinyltransferase] S-succinyldihydrolipoyllysine (R02570, EC 2.3.1.61). Catalysed by 2-oxoglutarate dehydrogenase E2 component (dihydrolipoamide succinyltransferase): sucB (AK36_2377).
(6) Enzyme N6-(dihydrolipoyl)lysine => Enzyme N6-(lipoyl)lysine. Enzyme N6-(dihydrolipoyl)lysine + NAD+ <=> Enzyme N6-(lipoyl)lysine + NADH + H+ (R07618, EC 1.8.1.4). Catalysed by dihydrolipoyl dehydrogenase: lpdA (AK36_1753), lpdA (AK36_2376).
(7) Succinyl-CoA <=> Succinate. ATP + Succinate + CoA <=> ADP + Orthophosphate + Succinyl-CoA (R00405, EC 6.2.1.5). Catalysed by succinyl-CoA synthetase alpha subunit: sucD (AK36_1262); succinyl-CoA synthetase beta subunit: sucC (AK36_1261). Alternatively: Succinyl-CoA + Acetate <=> Acetyl-CoA + Succinate (R10343, EC 2.8.3.18). Catalysed by succinyl-CoA:acetate CoA-transferase: AK36_4227.
(8) Succinate <=> Fumarate. Quinone + Succinate <=> Hydroquinone + Fumarate (R02164, EC 1.3.5.1). Catalysed by succinate dehydrogenase flavoprotein subunit: sdhA (AK36_4397); succinate dehydrogenase iron-sulfur subunit: AK36_1418, AK36_2447, AK36_4396, AK36_5304; succinate dehydrogenase cytochrome b subunit: sdhC (AK36_4399); succinate dehydrogenase membrane anchor subunit: sdhD (AK36_4398).
(9) Fumarate <=> (S)-Malate. (S)-Malate <=> Fumarate + H2O (R01082, EC 4.2.1.2). Catalysed by fumarate hydratase, class I: AK36_1692; fumarate hydratase, class II: fumC (AK36_2847).
(10) (S)-Malate <=> Oxaloacetate. (S)-Malate + NAD+ <=> Oxaloacetate + NADH + H+ (R00342, EC 1.1.1.37). Catalysed by malate dehydrogenase: mdh (AK36_4401), mdh (AK36_4942).

Methylcitrate cycle (module M00982, complete in this genome)
(1) Oxaloacetate + Propanoyl-CoA <=> 2-Methylcitrate. 2-Methylcitrate + CoA <=> Propanoyl-CoA + Oxaloacetate + H2O (R00931, EC 2.3.3.5). Catalysed by 2-methylcitrate synthase: AK36_3085.
(2) 2-Methylcitrate => 2-Methyl-trans-aconitate. 2-Methylcitrate <=> 2-Methyl-trans-aconitate + H2O (R11263, EC 4.2.1.117). Catalysed by 2-methylcitrate dehydratase (2-methyl-trans-aconitate forming): acnD (AK36_3086).
(3) 2-Methyl-trans-aconitate <=> (Z)-But-2-ene-1,2,3-tricarboxylate (R11264, EC 5.3.3.-). Catalysed by 2-methylaconitate isomerase: prpF (AK36_3087).
* Alternative to steps 2-3: 2-Methylcitrate => (Z)-But-2-ene-1,2,3-tricarboxylate. 2-Methylcitrate <=> (Z)-But-2-ene-1,2,3-tricarboxylate + H2O (R04424, EC 4.2.1.79). Catalysed by 2-methylcitrate dehydratase: prpD (AK36_4404).
(4) (Z)-But-2-ene-1,2,3-tricarboxylate <=> (2S,3R)-3-Hydroxybutane-1,2,3-tricarboxylate. (2S,3R)-3-Hydroxybutane-1,2,3-tricarboxylate <=> (Z)-But-2-ene-1,2,3-tricarboxylate + H2O (R04425, EC 4.2.1.99). Catalysed by aconitate hydratase 2 / 2-methylisocitrate dehydratase: acnB; aconitate hydratase A / 2-methylisocitrate dehydratase: acnA.
(5) (2S,3R)-3-Hydroxybutane-1,2,3-tricarboxylate <=> Succinate. (2S,3R)-3-Hydroxybutane-1,2,3-tricarboxylate <=> Pyruvate + Succinate (R00409, EC 4.1.3.30). Catalysed by isocitrate/methylisocitrate lyase: aceA (AK36_1851), AK36_3874; methylisocitrate lyase: prpB (AK36_3084).
(6) Succinate <=> Fumarate. Reaction R02164 (sdhA, AK36_1418, AK36_2447, AK36_4396, AK36_5304, sdhC, sdhD), as in step 8 of module M00009.
(7) Fumarate <=> (S)-Malate. Reaction R01082 (AK36_1692, fumC), as in step 9 of module M00009.
(8) (S)-Malate <=> Oxaloacetate. Reaction R00342 (mdh), as in step 10 of module M00009.

Glyoxylate cycle (module M00012, complete in this genome)
(1) Acetyl-CoA + Oxaloacetate <=> Citrate. Reaction R00351 (AK36_1363, gltA, AK36_3085), as in step 1 of module M00009.
(2) Citrate => cis-Aconitate. Reaction R01325 (acnA, acnB), as in step 2 of module M00009.
(3) cis-Aconitate => Isocitrate. Reaction R01900 (acnA, acnB), as in step 2 of module M00009.
(4) Isocitrate => Glyoxylate. Isocitrate <=> Succinate + Glyoxylate (R00479, EC 4.1.3.1). Catalysed by isocitrate/methylisocitrate lyase: aceA, AK36_3874.
(5) Acetyl-CoA + Glyoxylate <=> (S)-Malate. (S)-Malate + CoA <=> Acetyl-CoA + H2O + Glyoxylate (R00472, EC 2.3.3.9). Catalysed by malate synthase: aceB (AK36_1847), glcB (AK36_4892).
(6) (S)-Malate <=> Oxaloacetate. Reaction R00342 (mdh), as in step 10 of module M00009.

Entner-Doudoroff pathway, glucose-6P => glyceraldehyde-3P + pyruvate (module M00008, complete in this genome)
(1) beta-D-Glucose 6-phosphate => D-Glucono-1,5-lactone 6-phosphate. Reaction R02736 (zwf), as in step 1 of module M00004.
(2) D-Glucono-1,5-lactone 6-phosphate => 6-Phospho-D-gluconate. Reaction R02035 (AK36_2976, AK36_1558, AK36_1713), as in step 2 of module M00004.
(3) 6-Phospho-D-gluconate => 2-Dehydro-3-deoxy-6-phospho-D-gluconate. 6-Phospho-D-gluconate <=> 2-Dehydro-3-deoxy-6-phospho-D-gluconate + H2O (R02036, EC 4.2.1.12). Catalysed by phosphogluconate dehydratase: edd (AK36_178).
(4) 2-Dehydro-3-deoxy-6-phospho-D-gluconate <=> D-Glyceraldehyde 3-phosphate + Pyruvate (R05605, EC 4.1.2.14). Catalysed by 2-dehydro-3-deoxyphosphogluconate aldolase / (4S)-4-hydroxy-2-oxoglutarate aldolase: eda (AK36_177).

Glycine cleavage system (module M00621, complete in this genome)
(1) Glycine + Lipoylprotein <=> [Protein]-S8-aminomethyldihydrolipoyllysine + CO2 (R03425, EC 1.4.4.2). Catalysed by glycine cleavage system P protein (glycine dehydrogenase): gcvP (AK36_619).
(2) [Protein]-S8-aminomethyldihydrolipoyllysine + Tetrahydrofolate <=> Dihydrolipoylprotein + 5,10-Methylenetetrahydrofolate + Ammonia (R04125, EC 2.1.2.10). Catalysed by glycine cleavage system T protein (aminomethyltransferase): gcvT (AK36_617).
(3) Dihydrolipoylprotein => Lipoylprotein. Dihydrolipoylprotein + NAD+ <=> Lipoylprotein + NADH + H+ (R03815, EC 1.8.1.4). Catalysed by dihydrolipoyl dehydrogenase: lpdA.
(4) From the substrate of step 2: Glycine + Tetrahydrofolate => Ammonia + 5,10-Methylenetetrahydrofolate. Glycine + Tetrahydrofolate + NAD+ <=> 5,10-Methylenetetrahydrofolate + Ammonia + CO2 + NADH + H+ (R01221, EC 1.4.1.27). Catalysed by glycine cleavage system P protein (glycine dehydrogenase): gcvP; dihydrolipoyl dehydrogenase: lpdA; glycine cleavage system T protein (aminomethyltransferase): gcvT; glycine cleavage system H protein: gcvH (AK36_618).

Serine biosynthesis, glycerate-3P => serine (module M00020, complete in this genome)
(1) 3-Phospho-D-glycerate => 3-Phosphonooxypyruvate. 3-Phospho-D-glycerate + NAD+ <=> 3-Phosphonooxypyruvate + NADH + H+ (R01513, EC 1.1.1.95). Catalysed by D-3-phosphoglycerate dehydrogenase / 2-oxoglutarate reductase: AK36_784.
(2) 3-Phosphonooxypyruvate => O-Phospho-L-serine. O-Phospho-L-serine + 2-Oxoglutarate <=> 3-Phosphonooxypyruvate + L-Glutamate (R04173, EC 2.6.1.52). Catalysed by phosphoserine aminotransferase: serC (AK36_2895).
(3) O-Phospho-L-serine => L-Serine. O-Phospho-L-serine + H2O <=> L-Serine + Orthophosphate (R00582, EC 3.1.3.3). Catalysed by phosphoserine phosphatase: serB (AK36_2135).

Phosphate acetyltransferase-acetate kinase pathway, acetyl-CoA => acetate (module M00579, complete in this genome)
(1) Acetyl-CoA <=> Acetyl phosphate. Acetyl-CoA + Orthophosphate <=> CoA + Acetyl phosphate (R00230, EC 2.3.1.8). Catalysed by phosphate acetyltransferase: AK36_3526.
(2) Acetyl phosphate <=> Acetate. ATP + Acetate <=> ADP + Acetyl phosphate (R00315, EC 2.7.2.1). Catalysed by acetate kinase: ackA (AK36_3527), ackA (AK36_5760).

Reductive pentose phosphate cycle (Calvin cycle) (module M00165, partly present)
(1) CO2 + D-Ribulose 1,5-bisphosphate => 3-Phospho-D-glycerate. Reaction R00024. No gene is listed for this step.
(2) 3-Phospho-D-glycerate <=> 3-Phospho-D-glyceroyl phosphate. Reaction R01512 (AK36_1280), as in step 7 of module M00001.
(3) 3-Phospho-D-glyceroyl phosphate <=> D-Glyceraldehyde 3-phosphate. Reaction R01061 (gap), as in step 6 of module M00001.
(4) D-Glyceraldehyde 3-phosphate <=> Glycerone phosphate. Reaction R01015 (tpiA), as in step 5 of module M00001.
(5) D-Glyceraldehyde 3-phosphate + Glycerone phosphate <=> D-Fructose 1,6-bisphosphate. Reaction R01068 (fba), as in step 4 of module M00001.
(6) D-Fructose 1,6-bisphosphate => D-Fructose 6-phosphate. D-Fructose 1,6-bisphosphate + H2O <=> D-Fructose 6-phosphate + Orthophosphate (R00762, EC 3.1.3.11). Catalysed by fructose-1,6-bisphosphatase I: AK36_2923.
(7) D-Fructose 6-phosphate + D-Glyceraldehyde 3-phosphate <=> D-Erythrose 4-phosphate + D-Xylulose 5-phosphate. Reaction R01067 (tkt), as in step 8 of module M00004.
(8) D-Erythrose 4-phosphate + Glycerone phosphate => Sedoheptulose 1,7-bisphosphate. Sedoheptulose 1,7-bisphosphate <=> Glycerone phosphate + D-Erythrose 4-phosphate (R01829, EC 4.1.2.13). Catalysed by fructose-bisphosphate aldolase, class II: fba.
(9) From the product of step 7: D-Erythrose 4-phosphate + D-Fructose 6-phosphate <=> Sedoheptulose 7-phosphate + D-Glyceraldehyde 3-phosphate. Reaction R08575 (tal), as in step 7 of module M00004.
(10) From the product of step 8: Sedoheptulose 1,7-bisphosphate => Sedoheptulose 7-phosphate. Reaction R01845. No gene is listed for this step.
(11) Sedoheptulose 7-phosphate + D-Glyceraldehyde 3-phosphate <=> D-Ribose 5-phosphate + D-Xylulose 5-phosphate. Reaction R01641 (tkt), as in step 6 of module M00004.
(12) D-Ribose 5-phosphate <=> D-Ribulose 5-phosphate. Reaction R01056 (rpiA), as in step 5 of module M00004.
(13) From the product of step 11: D-Xylulose 5-phosphate <=> D-Ribulose 5-phosphate. Reaction R01529 (rpe), as in step 4 of module M00004.
(14) D-Ribulose 5-phosphate => D-Ribulose 1,5-bisphosphate. Reaction R01523. No gene is listed for this step.

C4-dicarboxylic acid cycle, NADP - malic enzyme type (module M00172, partly present)
(1) Phosphoenolpyruvate => Oxaloacetate. Orthophosphate + Oxaloacetate <=> H2O + Phosphoenolpyruvate + CO2 (R00345, EC 4.1.1.31). Catalysed by phosphoenolpyruvate carboxylase: AK36_1482.
(2) Oxaloacetate <=> (S)-Malate. Reaction R00343. No gene is listed for this step.
(3) (S)-Malate <=> Pyruvate + CO2. (S)-Malate + NADP+ <=> Pyruvate + CO2 + NADPH + H+ (R00216, EC 1.1.1.40). Catalysed by malate dehydrogenase (oxaloacetate-decarboxylating)(NADP+): AK36_201, AK36_3365, AK36_526.
(4) Pyruvate => Phosphoenolpyruvate. Reaction R00206. No gene is listed for this step.

Further reactions
* Acetyl-CoA => Malonyl-CoA. ATP + Acetyl-CoA + HCO3- <=> ADP + Orthophosphate + Malonyl-CoA (R00742, EC 6.4.1.2). Catalysed by acetyl-CoA carboxylase, biotin carboxylase subunit: accC (AK36_226), accC (AK36_4855); acetyl-CoA carboxylase carboxyl transferase subunit alpha: accA (AK36_1811); acetyl-CoA carboxylase carboxyl transferase subunit beta: accD (AK36_4372); acetyl-CoA carboxylase biotin carboxyl carrier protein: accB (AK36_225), AK36_4854.
* (R)-Methylmalonyl-CoA <=> Succinyl-CoA (R00833, EC 5.4.99.2). Catalysed by methylmalonyl-CoA mutase: AK36_5530.
* 3-Methylfumaryl-CoA => (3S)-Citramalyl-CoA. 3-Methylfumaryl-CoA + H2O <=> (3S)-Citramalyl-CoA (R09282, EC 4.2.1.153). Catalysed by 3-methylfumaryl-CoA hydratase: AK36_3488.
* Crotonoyl-CoA <=> (S)-3-Hydroxybutanoyl-CoA. (S)-3-Hydroxybutanoyl-CoA <=> Crotonoyl-CoA + H2O (R03026, EC 4.2.1.150). Catalysed by short-chain-enoyl-CoA hydratase: AK36_4344.
* (S)-3-Hydroxybutanoyl-CoA <=> Acetoacetyl-CoA. (S)-3-Hydroxybutanoyl-CoA + NAD+ <=> Acetoacetyl-CoA + NADH + H+ (R01975, EC 1.1.1.35). Catalysed by 3-hydroxyacyl-CoA dehydrogenase: AK36_1025, AK36_1176, AK36_1979.
* Acetoacetyl-CoA <=> Acetyl-CoA. 2 Acetyl-CoA <=> CoA + Acetoacetyl-CoA (R00238, EC 2.3.1.16, 2.3.1.9). Catalysed by acetyl-CoA C-acetyltransferase: AK36_1125, AK36_1981, AK36_2127, thlA (AK36_4684), AK36_5006, AK36_5136.
* Pyruvate => Phosphoenolpyruvate. ATP + Pyruvate + H2O <=> AMP + Phosphoenolpyruvate + Orthophosphate (R00199, EC 2.7.9.2). Catalysed by pyruvate, water dikinase: ppsA (AK36_1896).
* Acetoacetyl-CoA <=> (R)-3-Hydroxybutanoyl-CoA. (R)-3-Hydroxybutanoyl-CoA + NADP+ <=> Acetoacetyl-CoA + NADPH + H+ (R01977, EC 1.1.1.36). Catalysed by acetoacetyl-CoA reductase: phbB (AK36_1126), phbB-1 (AK36_2128), phbB (AK36_5757).
* (R)-3-Hydroxybutanoyl-CoA <=> Crotonoyl-CoA. (R)-3-Hydroxybutanoyl-CoA <=> Crotonoyl-CoA + H2O (R03027, EC 4.2.1.55). Catalysed by 3-hydroxybutyryl-CoA dehydratase: AK36_5946.
* Crotonoyl-CoA => (2S)-Ethylmalonyl-CoA. (2S)-Ethylmalonyl-CoA + NADP+ <=> Crotonoyl-CoA + CO2 + NADPH + H+ (R09291, EC 1.3.1.85). Catalysed by crotonyl-CoA carboxylase/reductase: ccrA (AK36_5943).
* Hydrogen peroxide => Oxygen. 2 Hydrogen peroxide <=> Oxygen + 2 H2O (R00009, EC 1.11.1.6). Catalysed by catalase: AK36_5225, AK36_740.
* Glycine => L-Serine. 5,10-Methylenetetrahydrofolate + Glycine + H2O <=> Tetrahydrofolate + L-Serine (R00945, EC 2.1.2.1). Catalysed by glycine hydroxymethyltransferase: glyA2 (AK36_3338), AK36_4764, AK36_66.
* Acetate => Acetyl-CoA. ATP + Acetate + CoA <=> AMP + Diphosphate + Acetyl-CoA (R00235, EC 6.2.1.1). Catalysed by acetyl-CoA synthetase: acs (AK36_1695), AK36_3426, AK36_5004, acs (AK36_6002).
* 10-Formyltetrahydrofolate => 5,10-Methenyltetrahydrofolate. 5,10-Methenyltetrahydrofolate + H2O <=> 10-Formyltetrahydrofolate + H+ (R01655, EC 3.5.4.9). Catalysed by methylenetetrahydrofolate dehydrogenase (NADP+) / methenyltetrahydrofolate cyclohydrolase: AK36_1748.
* 5,10-Methenyltetrahydrofolate => 5,10-Methylenetetrahydrofolate. 5,10-Methylenetetrahydrofolate + NADP+ <=> 5,10-Methenyltetrahydrofolate + NADPH (R01220, EC 1.5.1.5). Catalysed by methylenetetrahydrofolate dehydrogenase (NADP+) / methenyltetrahydrofolate cyclohydrolase: AK36_1748.
* 5,10-Methylenetetrahydrofolate => 5-Methyltetrahydrofolate. 5-Methyltetrahydrofolate + NAD+ <=> 5,10-Methylenetetrahydrofolate + NADH + H+ (R07168, EC 1.5.1.54). Catalysed by methylenetetrahydrofolate reductase (NADH): metF (AK36_565).
* 3-Oxopropanoate => Acetyl-CoA. 3-Oxopropanoate + CoA + NAD+ <=> Acetyl-CoA + CO2 + NADH + H+ (R00705, EC 1.2.1.18, 1.2.1.27). Catalysed by malonate-semialdehyde dehydrogenase (acetylating) / methylmalonate-semialdehyde dehydrogenase: mmsA (AK36_2549), mmsA (AK36_3427), mmsA (AK36_4055), mmsA (AK36_4296).
* 3-Oxopropanoate => Acetyl-CoA. 3-Oxopropanoate + CoA + NADP+ <=> Acetyl-CoA + CO2 + NADPH + H+ (R00706, EC 1.2.1.18). Catalysed by malonate-semialdehyde dehydrogenase (acetylating) / methylmalonate-semialdehyde dehydrogenase: mmsA.
* 2-Dehydro-3-deoxy-D-gluconate => 2-Dehydro-3-deoxy-6-phospho-D-gluconate. ATP + 2-Dehydro-3-deoxy-D-gluconate <=> ADP + 2-Dehydro-3-deoxy-6-phospho-D-gluconate (R01541, EC 2.7.1.45). Catalysed by 2-dehydro-3-deoxygluconokinase: AK36_2132, AK36_2194.
* Glycerone => Glycerone phosphate. ATP + Glycerone <=> ADP + Glycerone phosphate (R01011, EC 2.7.1.29). Catalysed by triose/dihydroxyacetone kinase / FAD-AMP lyase (cyclizing): AK36_6051.
* L-Serine => O-Acetyl-L-serine. L-Serine + Acetyl-CoA <=> O-Acetyl-L-serine + CoA (R00586, EC 2.3.1.30). Catalysed by serine O-acetyltransferase: cysE (AK36_1804), AK36_4958, cysE (AK36_5463).
* D-Ribose 5-phosphate <=> 5-Phospho-alpha-D-ribose 1-diphosphate. ATP + D-Ribose 5-phosphate <=> AMP + 5-Phospho-alpha-D-ribose 1-diphosphate (R01049, EC 2.7.6.1). Catalysed by ribose-phosphate pyrophosphokinase: prs (AK36_1096).
* 2-Oxoglutarate <=> L-Glutamate. L-Glutamate + NADP+ + H2O <=> 2-Oxoglutarate + Ammonia + NADPH + H+ (R00248, EC 1.4.1.3). Catalysed by glutamate dehydrogenase (NAD(P)+): AK36_172.
* Pyruvate => Acetyl-CoA. Pyruvate + CoA + NAD+ <=> Acetyl-CoA + CO2 + NADH + H+ (R00209, EC 1.2.1.104). Catalysed by pyruvate dehydrogenase E1 component: aceE (AK36_1751); dihydrolipoyl dehydrogenase: lpdA; pyruvate dehydrogenase E2 component (dihydrolipoyllysine-residue acetyltransferase): aceF (AK36_1752), AK36_2080.
* Crotonoyl-CoA => Butanoyl-CoA. Butanoyl-CoA + NAD+ <=> Crotonoyl-CoA + NADH + H+ (R01171, EC 1.3.1.44). Catalysed by enoyl-[acyl-carrier protein] reductase / trans-2-enoyl-CoA reductase (NAD+): AK36_3125.
* (S)-3-Hydroxybutanoyl-CoA <=> Acetoacetyl-CoA. (S)-3-Hydroxybutanoyl-CoA + NADP+ <=> Acetoacetyl-CoA + NADPH + H+ (R01976, EC 1.1.1.157). Catalysed by 3-hydroxybutyryl-CoA dehydrogenase: AK36_3823, AK36_5137.
* D-Glyceraldehyde 3-phosphate => 3-Phospho-D-glycerate. D-Glyceraldehyde 3-phosphate + NADP+ + H2O <=> 3-Phospho-D-glycerate + NADPH + H+ (R01058, EC 1.2.1.9). Catalysed by glyceraldehyde-3-phosphate dehydrogenase (NADP+): AK36_4712.
* 2-Oxoglutarate => Succinyl-CoA. 2-Oxoglutarate + CoA + NAD+ <=> Succinyl-CoA + CO2 + NADH + H+ (R08549, EC 1.2.1.105). Catalysed by 2-oxoglutarate dehydrogenase E1 component: sucA; dihydrolipoyl dehydrogenase: lpdA; 2-oxoglutarate dehydrogenase E2 component (dihydrolipoamide succinyltransferase): sucB.
* alpha-D-Glucose 6-phosphate <=> beta-D-Fructose 6-phosphate (R02740, EC 5.3.1.9). Catalysed by glucose-6-phosphate isomerase: AK36_1968.
* L-Serine => Ammonia + Pyruvate. L-Serine <=> Pyruvate + Ammonia (R00220, EC 4.3.1.17, 4.3.1.19). Catalysed by L-serine dehydratase: AK36_3300, AK36_621; threonine dehydratase: ilvA (AK36_1160), psdht (AK36_1932), ilvA (AK36_3740); L-serine/L-threonine ammonia-lyase: AK36_2689.
* Formate => CO2. Formate + NAD+ <=> H+ + CO2 + NADH (R00519, EC 1.17.1.9). Catalysed by formate dehydrogenase major subunit: AK36_2906, fdnG (AK36_4350), AK36_4351; formate dehydrogenase iron-sulfur subunit: AK36_2905, fdxH (AK36_4349); formate dehydrogenase subunit delta: AK36_2907; formate dehydrogenase subunit gamma: AK36_2904, AK36_4348.
* D-Gluconic acid => 6-Phospho-D-gluconate. ATP + D-Gluconic acid <=> ADP + 6-Phospho-D-gluconate (R01737, EC 2.7.1.12). Catalysed by gluconokinase: AK36_175.
* Formaldehyde => Formate. S-Formylglutathione + H2O <=> Formate + Glutathione (R00527, EC 3.1.2.12). Catalysed by S-formylglutathione hydrolase: fghA (AK36_1305).
* Formaldehyde => Formate. Formaldehyde + NAD+ + H2O <=> Formate + NADH + H+ (R00604, EC 1.2.1.46). Catalysed by glutathione-independent formaldehyde dehydrogenase: fdhA (AK36_3333).
* Formaldehyde => Formate. S-(Hydroxymethyl)glutathione + NAD+ <=> S-Formylglutathione + NADH + H+ (R06983, EC 1.1.1.284). Catalysed by S-(hydroxymethyl)glutathione dehydrogenase / alcohol dehydrogenase: AK36_5894.

Modules complete in this genome
* Serine biosynthesis, glycerate-3P => serine (M00020)
* Citrate cycle, first carbon oxidation, oxaloacetate => 2-oxoglutarate (M00010)
* Citrate cycle, second carbon oxidation, 2-oxoglutarate => oxaloacetate (M00011)
* Glyoxylate cycle (M00012)
* Glycolysis, core module involving three-carbon compounds (M00002)
* Pentose phosphate pathway (Pentose phosphate cycle) (M00004)
* PRPP biosynthesis, ribose-5P => PRPP (M00005)
* Pentose phosphate pathway, oxidative phase, glucose-6P => ribulose-5P (M00006)
* Glycolysis (Embden-Meyerhof pathway), glucose => pyruvate (M00001)
* Pentose phosphate pathway, non-oxidative phase, fructose-6P => ribose-5P (M00007)
* Entner-Doudoroff pathway, glucose-6P => glyceraldehyde-3P + pyruvate (M00008)
* Citrate cycle (TCA cycle, Krebs cycle) (M00009)
* Glycine cleavage system (M00621)
* Phosphate acetyltransferase-acetate kinase pathway, acetyl-CoA => acetate (M00579)
* CAM (Crassulacean acid metabolism), dark (M00168)
* Pyruvate oxidation, pyruvate => acetyl-CoA (M00307)
* Methylcitrate cycle (M00982)
